Salmonella_enterica_subsp._enterica_serovar_Typhimurium_str._LT2_SEED_model (yw595/SEED): Pentose and glucuronate interconversions
Organism: Salmonella enterica subsp. enterica serovar Typhimurium str. LT2
21 reactions and 20 genes.
The model file names no subsystems; reactions are grouped by the subsystem or pathway that their identifiers have in BiGG, VMH, KEGG or MetaCyc, so a group may be only a fragment of its pathway.

- Xylose ⇌ D-Lyxulose in the cytosol. D-Xylose ketol-isomerase (EC 5.3.1.5), encoded by peg.3872.
- ATP + D-Lyxulose ⇌ ADP + D-Xylulose5-phosphate in the cytosol. ATP:D-xylulose 5-phosphotransferase (EC 2.7.1.17), encoded by peg.3871.
- L-ribulose-5-phosphate ⇌ D-Xylulose5-phosphate in the cytosol. L-ribulose-5-phosphate 4-epimerase (EC 5.1.3.4), encoded by (peg.3890) or (peg.104).
- D-Galacturonate ⇌ D-Tagaturonate in the cytosol. D-Galacturonate ketol-isomerase (EC 5.3.1.12), encoded by peg.3325.
- NAD + D-Altronate ⇌ NADH + H+ + D-Tagaturonate in the cytosol. D-Altronate:NAD+ 3-oxidoreductase (EC 1.1.1.58), encoded by AUTOCOMPLETION.
- D-Altronate → H2O + 2-keto-3-deoxygluconate in the cytosol. D-Altronate hydro-lyase (EC 4.2.1.7), encoded by peg.685 and peg.686.
- H+ + 3-keto-L-gulonate-6-phosphate → CO2 + L-Xylulose 5-phosphate in the cytosol. 3-dehydro-L-gulonate-6-phosphate carboxy-lyase (EC 4.1.1.85), encoded by peg.4611.
- L-ribulose-5-phosphate ⇌ L-Xylulose 5-phosphate in the cytosol. L-ribulose-5-phosphate 3-epimerase (EC 5.1.3.22), encoded by peg.4612.
- ATP + L-Lyxulose ⇌ ADP + L-Xylulose 5-phosphate in the cytosol. ATP:L-xylulose 5-phosphotransferase (EC 2.7.1.53), encoded by AUTOCOMPLETION.
- L-Arabinose ⇌ L-Ribulose in the cytosol. L-Arabinose ketol-isomerase (EC 5.3.1.4), encoded by peg.105.
- ATP + L-Ribulose ⇌ ADP + L-ribulose-5-phosphate in the cytosol. ATP:L-ribulose 5-phosphotransferase (EC 2.7.1.16), encoded by peg.106.
- D-Mannonate → H2O + 2-keto-3-deoxygluconate in the cytosol. D-mannonate hydro-lyase (EC 4.2.1.8), encoded by peg.3323.
- ATP + D-Ribulose ⇌ ADP + D-Ribulose5-phosphate in the cytosol. ATP:D-ribulose 5-phosphotransferase (EC 2.7.1.16), encoded by peg.106.
- Glucuronate ⇌ D-Fructuronate in the cytosol. D-Glucuronate ketol-isomerase (EC 5.3.1.12), encoded by peg.3325.
- NAD + D-Mannonate ⇌ NADH + H+ + D-Fructuronate in the cytosol. D-Mannonate:NAD+ 5-oxidoreductase (EC 1.1.1.57), encoded by (peg.3266) or (peg.3324).
- ATP + L-Lyxulose ⇌ ADP + L-Xylulose 1-phosphate in the cytosol. ATP:L-rhamnulose 1-phosphotransferase (EC 2.7.1.5), encoded by peg.4264.
- L-Xylulose 1-phosphate ⇌ Glycerone-phosphate + Glycolaldehyde in the cytosol. L-Xylulose 1-phosphate lactaldehyde-lyase (EC 4.1.2.19), encoded by AUTOCOMPLETION.
- NADP + 3-Dehydro-L-gulonate ⇌ NADPH + H+ + 2,3-Dioxo-L-gulonate in the cytosol. 3-Dehydro-L-gulonate:NADP+ 2-oxidoreductase (EC 1.1.1.130), encoded by peg.3881.
- NAD + 3-Dehydro-L-gulonate ⇌ NADH + H+ + 2,3-Dioxo-L-gulonate in the cytosol. 3-Dehydro-L-gulonate:NAD+ 2-oxidoreductase (EC 1.1.1.130), encoded by peg.3881.
- UTP + Glucose-1-phosphate ⇌ PPi + UDP-glucose in the cytosol. UTP:alpha-D-glucose-1-phosphate uridylyltransferase (EC 2.7.7.9), encoded by (peg.1848) or (peg.2220).
- H2O + 2 NAD + UDP-glucose ⇌ 2 NADH + 3 H+ + UDPglucuronate in the cytosol. UDPglucose:NAD+ oxidoreductase (EC 1.1.1.22), encoded by peg.2202.

Genes: peg.3871, peg.3872, peg.106, peg.3325, peg.685, peg.686, peg.4611, peg.2202, peg.105, peg.3323, peg.4264, peg.3881, peg.3266, peg.3324, peg.1848, peg.2220, peg.3890, peg.104, peg.4612, AUTOCOMPLETION